Fructose and mannose metabolism in Ruminiclostridium papyrosolvens DSM 2782
Subsystem of Ruminiclostridium_3 (cgj-tang/MAMBO_MCMC_run), a genome-scale metabolic model of Ruminiclostridium papyrosolvens DSM 2782. It holds 8 reactions and 10 genes.
The model file names no subsystems; reactions are grouped by the subsystem or pathway that their identifiers have in BiGG, VMH, KEGG or MetaCyc, so a group may be only a fragment of its pathway.

1. ATP:D-fructose-1-phosphate 6-phosphotransferase (rxn01492_c0), EC 2.7.1.56
   ATP + D-fructose-1-phosphate <=> ADP + H+ + D-fructose-1,6-bisphosphate  (cytosol_0)
   Genes: fig|588581.3.peg.3152

2. D-Fructose 1-phosphate D-glyceraldehyde-3-phosphate-lyase (rxn01870_c0), EC 4.1.2.13
   D-fructose-1-phosphate <=> Glycerone-phosphate + D-Glyceraldehyde  (cytosol_0)
   Genes: fig|588581.3.peg.3784

3. ATP:D-glyceraldehyde 3-phosphotransferase (rxn00780_c0), EC 2.7.1.28
   ATP + D-Glyceraldehyde <=> ADP + H+ + Glyceraldehyde3-phosphate  (cytosol_0)
   Genes: fig|588581.3.peg.4148

4. GDP-L-fucose:NADP+ 4-oxidoreductase (3,5-epimerizing) (rxn03962_c0), EC 1.1.1.271
   NADP + GDP-L-fucose <=> NADPH + H+ + GDP-4-dehydro-D-rhamnose  (cytosol_0)
   Genes: fig|588581.3.peg.3748

5. D-Glucitol:NAD+ 2-oxidoreductase (rxn00634_c0), EC 1.1.1.124, 1.1.1.138, 1.1.1.14
   NAD + Sorbitol <=> NADH + H+ + D-Fructose  (cytosol_0)
   Genes: fig|588581.3.peg.2876

6. D-Mannose 6-phosphate 1,6-phosphomutase (rxn01329_c0), EC 5.4.2.8
   D-mannose-6-phosphate <=> D-Mannose1-phosphate  (cytosol_0)
   Genes: (fig|588581.3.peg.2058) or (fig|588581.3.peg.2586) or (fig|588581.3.peg.560)

7. GTP:alpha-D-mannose-1-phosphate guanylyltransferase (rxn00641_c0), EC 2.7.7.13
   GTP + D-Mannose1-phosphate <=> PPi + GDP-mannose  (cytosol_0)
   Genes: ((fig|588581.3.peg.3443) or (fig|588581.3.peg.560) or (fig|588581.3.peg.2586)) or ((fig|588581.3.peg.560) or (fig|588581.3.peg.2586) or (fig|588581.3.peg.3443))

8. GDP mannose 4 6 hydro lyase GDP 4 dehydro 6 deoxy D mannose forming (rxn00642_c0), EC 4.2.1.47
   GDP-mannose => H2O + GDP-4-dehydro-D-rhamnose  (cytosol_0)
   Genes: fig|588581.3.peg.3749